pentose phosphate pathway (non-oxidative branch) II in Bacteroides caecimuris
Subsystem of I48 (AGStecher/OMM12-Resource), a genome-scale metabolic model of Bacteroides caecimuris. It holds 19 reactions and 5 genes.

1. diphosphate:D-fructose-6-phosphate 1-phosphotransferase (rxn00551_c0), EC 2.7.1.90
   PPi + D-fructose-6-phosphate -> H+ + Phosphate + D-fructose-1,6-bisphosphate  (cytosol)
   Genes: QQR15664_1 or QQR16650_1
   KEGG R00764; MetaNetX MNXR106672

2. D-fructose-1,6-bisphosphate D-glyceraldehyde-3-phosphate-lyase (glycerone-phosphate-forming) (rxn00786_c0), EC 4.1.2.13, 4.1.2.7
   D-fructose-1,6-bisphosphate <-> Glycerone-phosphate + Glyceraldehyde3-phosphate  (cytosol)
   Genes: QQR16828_1
   KEGG R01068; MetaNetX MNXR99459

3. Sedoheptulose 1,7-bisphosphate D-glyceraldehyde-3-phosphate-lyase (rxn01334_c0), EC 4.1.2.13, 4.1.2.7
   Sedoheptulose 1,7-bisphosphate <-> Glycerone-phosphate + D-Erythrose4-phosphate  (cytosol)
   Genes: QQR16828_1
   KEGG R01829; MetaNetX MNXR99461

4. D-Fructose 1-phosphate D-glyceraldehyde-3-phosphate-lyase (rxn01870_c0), EC 4.1.2.13, 4.1.2.7
   D-fructose-1-phosphate <-> Glycerone-phosphate + D-Glyceraldehyde  (cytosol)
   Genes: QQR16828_1
   KEGG R02568; MetaNetX MNXR99460

5. beta-D-fructose-1,6-bisphosphate D-glyceraldehyde-3-phosphate-lyase (glycerone-phosphate-forming) (rxn15116_c0), EC 4.1.2.13, 4.1.2.7
   1,6-di-O-phosphonato-beta-D-fructofuranose <-> Glycerone-phosphate + Glyceraldehyde3-phosphate  (cytosol)
   Genes: QQR16828_1

6. D-Fructose 6-phosphate:D-glyceraldehyde-3-phosphate glycolaldehyde transferase (rxn00785_c0), EC 2.2.1.1
   D-fructose-6-phosphate + Glyceraldehyde3-phosphate <-> D-Xylulose5-phosphate + D-Erythrose4-phosphate  (cytosol)
   Genes: QQR17870_1
   KEGG R01067; MetaNetX MNXR106812

7. D-Ribulose-5-phosphate 3-epimerase (rxn01116_c0), EC 5.1.3.1
   D-Ribulose5-phosphate <-> D-Xylulose5-phosphate  (cytosol)
   Genes: QQR18719_1
   KEGG R01529; MetaNetX MNXR104083

8. Sedoheptulose-7-phosphate:D-glyceraldehyde-3-phosphate glycolaldehyde transferase (rxn01200_c0), EC 2.2.1.1
   Glyceraldehyde3-phosphate + Sedoheptulose7-phosphate <-> ribose-5-phosphate + D-Xylulose5-phosphate  (cytosol)
   Genes: QQR17870_1
   MetaNetX MNXR107105

9. D-ribose-5-phosphate aldose-ketose-isomerase (rxn00777_c0), EC 5.3.1.6
   ribose-5-phosphate <-> D-Ribulose5-phosphate  (cytosol)
   MetaNetX MNXR106809

10. D-ribose-5-phosphate aldose-ketose-isomerase (rxn15114_c0), EC 5.3.1.6
   alpha-D-Ribose 5-phosphate <-> D-Ribulose5-phosphate  (cytosol)

11. sedoheptulose-7-phosphate:D-glyceraldehyde-3-phosphate glycolaldehydetransferase (rxn04443_c0), EC 2.2.1.1
   ribose-5-phosphate + Aminofructose 6-phosphate <-> Sedoheptulose7-phosphate + Iminoerythrose 4-phosphate  (cytosol)
   Genes: QQR17870_1
   MetaNetX MNXR110376

12. D-Sedoheptulose-7-phosphate:thiamin diphosphate glycolaldehydetransferase (rxn04678_c0), EC 2.2.1.1
   TPP + Sedoheptulose7-phosphate <-> ribose-5-phosphate + 2-(1,2-Dihydroxyethyl)-TPP  (cytosol)
   Genes: QQR17870_1
   MetaNetX MNXR110600

13. D-xylulose-5-phosphate:thiamin diphosphate glycolaldehydetransferase (rxn04676_c0), EC 2.2.1.3
   TPP + D-Xylulose5-phosphate <-> Glyceraldehyde3-phosphate + 2-(1,2-Dihydroxyethyl)-TPP  (cytosol)
   Genes: QQR17870_1
   KEGG R06861; MetaNetX MNXR110598

14. Sedoheptulose-7-phosphate:D-glyceraldehyde-3-phosphate glycolaldehyde transferase (rxn15228_c0), EC 2.2.1.1
   Glyceraldehyde3-phosphate + Sedoheptulose7-phosphate <-> D-Xylulose5-phosphate + alpha-D-Ribose 5-phosphate  (cytosol)
   Genes: QQR17870_1

15. beta-D-Fructose 6-phosphate:D-glyceraldehyde-3-phosphate glycolaldehyde transferase (rxn15271_c0), EC 2.2.1.1
   Glyceraldehyde3-phosphate + 6-O-phosphonato-beta-D-fructofuranose <-> D-Xylulose5-phosphate + D-Erythrose4-phosphate  (cytosol)
   Genes: QQR17870_1

16. sedoheptulose-7-phosphate:D-glyceraldehyde-3-phosphate glycolaldehydetransferase (rxn15630_c0), EC 2.2.1.1
   Aminofructose 6-phosphate + alpha-D-Ribose 5-phosphate <-> Sedoheptulose7-phosphate + Iminoerythrose 4-phosphate  (cytosol)
   Genes: QQR17870_1

17. D-Sedoheptulose-7-phosphate:thiamin diphosphate glycolaldehydetransferase (rxn15640_c0), EC 2.2.1.1
   TPP + Sedoheptulose7-phosphate <-> 2-(1,2-Dihydroxyethyl)-TPP + alpha-D-Ribose 5-phosphate  (cytosol)
   Genes: QQR17870_1

18. diphosphate:beta-D-fructose-6-phosphate 1-phosphotransferase (rxn15298_c0), EC 2.7.1.90
   PPi + 6-O-phosphonato-beta-D-fructofuranose -> H+ + Phosphate + 1,6-di-O-phosphonato-beta-D-fructofuranose  (cytosol)
   Genes: QQR15664_1 or QQR16650_1

19. Ribulose Phosphate 3 Epimerase (rxn33862_c0), EC 5.1.3.1
   L-ribulose-5-phosphate <-> L-Xylulose 5-phosphate  (cytosol)
   Genes: QQR18719_1

Genes: QQR15664_1, QQR16650_1, QQR17870_1, QQR16828_1, QQR18719_1